Path2Models BMID000000142715: Naphthalene degradation
Organism: Desulfitobacterium dehalogenans (strain ATCC 51507 / DSM 9161 / JW/IU-DC1)
2 reactions and 2 genes.
The model assigns no subsystems; reactions are grouped by the KEGG pathway of their KEGG reaction, so a group may be only a fragment of its pathway. Arrows are two-way because the pipeline did not curate directions.

reaction | equation | compartment | EC | gene rule | PMID
MNXR16994_i: 1-hydroxymethylnaphthalene:NAD+ oxidoreductase | H(+) + NADH(2-) + 1-naphthaldehyde <=> (1-naphthyl)methanol + NAD(+) | intracellular | 1.1.1.1 | Desde_0479 or Desde_3570 | -
MNXR12173_i: (2-naphthyl)methanol:NAD+ oxidoreductase | H(+) + NADH(2-) + 2-naphthaldehyde <=> (2-naphthyl)methanol + NAD(+) | intracellular | 1.1.1.1, 1.1.1.90 | Desde_0479 or Desde_3570 | -

Genes: Desde_0479, Desde_3570